Pathway: Sphingolipid metabolism - Rhizobium etli CIAT 652
KEGG pathway rec00600
Organism: Rhizobium etli CIAT 652 (Prokaryotes > Bacteria > Alphaproteobacteria > Rhizobium)
The steps and any description are KEGG's general ones. This genome's genes are matched to them by orthology.
Class: Metabolism > Lipid metabolism

Reactions
Digalactosylceramide => Galactosylceramide. Digalactosylceramide + H2O <=> Galactosylceramide + D-Galactose (R04019, EC 3.2.1.22). Catalysed by alpha-galactosidase: agaL1 (RHECIAT_PA0000096), agaL2 (RHECIAT_PA0000101).
Lactosylceramide => Glucosylceramide. Lactosylceramide + H2O <=> Glucosylceramide + D-Galactose (R03355, EC 3.2.1.23). Catalysed by beta-galactosidase: lacZ2 (RHECIAT_CH0003979).
Gangliotriaosylceramide-II3 sulfate => Lactosylceramide sulfate. Gangliotriaosylceramide-II3 sulfate + H2O <=> Lactosylceramide sulfate + N-Acetyl-D-galactosamine (R12963, EC 3.2.1.52). Catalysed by hexosaminidase: RHECIAT_PA0000313, hexA (RHECIAT_CH0003960).
Globoside => alpha-D-Galactosyl-(1->4)-beta-D-galactosyl-(1->4)-beta-D-glucosyl-(1<->1)-ceramide. alpha-D-Galactosyl-(1->4)-beta-D-galactosyl-(1->4)-beta-D-glucosyl-(1<->1)-ceramide + N-Acetyl-D-galactosamine <=> Globoside + H2O (R04184, EC 3.2.1.52). Catalysed by hexosaminidase: RHECIAT_PA0000313, hexA.
alpha-D-Galactosyl-(1->4)-beta-D-galactosyl-(1->4)-beta-D-glucosyl-(1<->1)-ceramide => Lactosylceramide. alpha-D-Galactosyl-(1->4)-beta-D-galactosyl-(1->4)-beta-D-glucosyl-(1<->1)-ceramide + H2O <=> D-Galactose + Lactosylceramide (R03618, EC 3.2.1.22). Catalysed by alpha-galactosidase: agaL1, agaL2.
N-Acetyl-D-galactosaminyl-(N-acetylneuraminyl)-D-galactosyl-D-glucosylceramide => GM3. N-Acetyl-D-galactosaminyl-(N-acetylneuraminyl)-D-galactosyl-D-glucosylceramide + H2O <=> GM3 + N-Acetyl-D-galactosamine (R04586, EC 3.2.1.52). Catalysed by hexosaminidase: RHECIAT_PA0000313, hexA.
GA2 => Lactosylceramide. GA2 + H2O <=> Lactosylceramide + N-Acetyl-D-galactosamine (R03492, EC 3.2.1.52). Catalysed by hexosaminidase: RHECIAT_PA0000313, hexA.
